Fatty acid biosynthesis in Campylobacter jejuni subsp. jejuni
Subsystem of 32022.895 (emmamglass/PATHGENN), a genome-scale metabolic model of Campylobacter jejuni subsp. jejuni. It holds 40 reactions and 10 genes.
The model file names no subsystems; reactions are grouped by the subsystem or pathway that their identifiers have in BiGG, VMH, KEGG or MetaCyc, so a group may be only a fragment of its pathway.
Gene identifiers with a prefix, such as cji:CJSA_0118, appear to be sequence matches in KEGG and can belong to other species.

reaction | equation | compartment | EC | gene rule | PMID
rxn38011_c: ACCOACr | Acetyl-CoA + H2CO3 + ATP => Malonyl-CoA + ADP + Phosphate + H+ | cytosol | 6.4.1.2 | cje:Cj1291c or cje:Cj1290c or cji:CJSA_0118 or cje:Cj0443 | -
rxn30156_c: FabD | H+ + Malonyl-CoA + ACP <=> Malonyl-acyl-carrierprotein- + CoA | cytosol | 2.3.1.39, 2.3.1.85, 2.3.1.86 | cje:Cj0116 | -
rxn38482_c: 3-oxo-hexanoyl-[acyl-carrier protein] synthase | Butyryl-ACP + Malonyl-acyl-carrierprotein- <=> CO2 + 3-Oxohexanoyl-[acp] + ACP | cytosol | 2.3.1.179, 2.3.1.180, 2.3.1.41 | cje:Cj0442 | -
rxn38484_c: 3-Hydroxyhexanoyl-[Acyl-Carrier Protein] Reductase | NADP + D-3-Hydroxyhexanoyl-[acp] <=> 3-Oxohexanoyl-[acp] + NADPH | cytosol | 1.1.1.100, 2.3.1.85, 2.3.1.86 | pmx:PERMA_1399 or cje:Cj0435 | -
rxn31276_c: 3-oxoacyl-[acyl-carrier-protein] synthase | Myristoyl-ACP + Malonyl-acyl-carrierprotein- <=> CO2 + 3-oxohexadecanoyl-acp + ACP | cytosol | 2.3.1.179, 2.3.1.180, 2.3.1.41 | cje:Cj0442 | -
rxn31257_c: (3R)-3-Hydroxypalmitoyl-[acyl-carrier-protein]:NADP+ oxidoreductase | NADP + 2 H+ + R-3-hydroxypalmitoyl-acyl-carrierprotein- <=> 3-oxohexadecanoyl-acp + NADPH | cytosol | 1.1.1.100, 2.3.1.85, 2.3.1.86 | pmx:PERMA_1399 or cje:Cj0435 | -
rxn38486_c: 3-oxo-decanoyl-[acyl-carrier protein] synthase | Octanoyl-ACP + Malonyl-acyl-carrierprotein- <=> CO2 + 3-oxodecanoyl-acp + ACP | cytosol | 2.3.1.179, 2.3.1.180, 2.3.1.41 | cje:Cj0442 | -
rxn31255_c: (3R)-3-Hydroxydecanoyl-[acyl-carrier-protein]:NADP+ oxidoreductase | NADP + (R)-3-Hydroxydecanoyl-[acyl-carrier protein] <=> 3-oxodecanoyl-acp + NADPH + H+ | cytosol | 1.1.1.100, 2.3.1.85, 2.3.1.86 | pmx:PERMA_1399 or cje:Cj0435 | -
rxn38490_c: Beta-Ketoacyl-Acp Synthetase | Dodecanoyl-ACP + Malonyl-acyl-carrierprotein- <=> CO2 + 3-oxotetradecanoyl-acp + ACP | cytosol | 2.3.1.179, 2.3.1.180, 2.3.1.41 | cje:Cj0442 | -
rxn38492_c: 3-Oxo-Meristoyl-[Acyl-Carrier Protein] Reductase | NADP + HMA <=> 3-oxotetradecanoyl-acp + NADPH | cytosol | 1.1.1.100, 2.3.1.85, 2.3.1.86 | pmx:PERMA_1399 or cje:Cj0435 | -
rxn38485_c: 3-oxo-octanoyl-[acyl-carrier protein] synthase | Hexanoyl-ACP + H+ + Malonyl-acyl-carrierprotein- <=> CO2 + 3-oxooctanoyl-acp + ACP | cytosol | 2.3.1.179, 2.3.1.180, 2.3.1.41 | cje:Cj0442 | -
rxn31256_c: (3R)-3-Hydroxyoctanoyl-[acyl-carrier-protein]:NADP+ oxidoreductase | NADP + (R)-3-Hydroxyoctanoyl-[acyl-carrier protein] <=> 3-oxooctanoyl-acp + NADPH + H+ | cytosol | 1.1.1.100, 2.3.1.85, 2.3.1.86 | pmx:PERMA_1399 or cje:Cj0435 | -
rxn37965_c: Acetoacetyl-[Acyl-Carrier Protein] Synthase | Acetyl-ACP + Malonyl-acyl-carrierprotein- <=> CO2 + Acetoacetyl-ACP + ACP | cytosol | 2.3.1.179, 2.3.1.180, 2.3.1.41 | cje:Cj0442 | -
rxn31254_c: (3R)-3-Hydroxybutanoyl-[acyl-carrier protein]:NADP+ oxidoreductase | NADP + (R)-3-Hydroxybutanoyl-[acyl-carrier protein] <=> Acetoacetyl-ACP + NADPH | cytosol | 1.1.1.100, 2.3.1.85, 2.3.1.86 | pmx:PERMA_1399 or cje:Cj0435 | -
rxn38487_c: 3-oxo-dodecanoyl-[acyl-carrier protein] synthase | Decanoyl-ACP + Malonyl-acyl-carrierprotein- <=> CO2 + 3-oxododecanoyl-acp + ACP | cytosol | 2.3.1.179, 2.3.1.180, 2.3.1.41 | cje:Cj0442 | -
rxn38489_c: 3-Oxo-Dodecanoyl-[Acyl-Carrier Protein] Reductase | NADP + D-3-Hydroxydodecanoyl-[acp] <=> 3-oxododecanoyl-acp + NADPH | cytosol | 1.1.1.100, 2.3.1.85, 2.3.1.86 | pmx:PERMA_1399 or cje:Cj0435 | -
rxn30096_c: 3-Oxoacyl-[Acyl-Carrier-Protein] Synthase Homolog | hexadecanoyl-acp + H+ + Malonyl-acyl-carrierprotein- <=> 3-Oxostearoyl-[acp] + CO2 + ACP | cytosol | 2.3.1.-, 2.3.1.179, 2.3.1.41 | cje:Cj0442 | -
rxn05349_c: acetyl-CoA:[acyl-carrier-protein] S-acetyltransferase | Acetyl-CoA + ACP => CoA + Acetyl-ACP | cytosol | 2.3.1.179, 2.3.1.180, 2.3.1.38 | - | -
rxn31323_c: Fatty-Acid Synthase | (R)-3-Hydroxyoctanoyl-[acyl-carrier protein] <=> (2E)-Octenoyl-[acp] + H2O | cytosol | 2.3.1.85, 2.3.1.86, 4.2.1.58 | cjej:N564_00258 | -
rxn34718_c: Enoyl-[Acyl-Carrier-Protein] Reductase (Nadph) (N-C8:0) | NADPH + H+ + (2E)-Octenoyl-[acp] <=> NADP + Octanoyl-ACP | cytosol | 1.3.1.10, 1.3.1.39, 2.3.1.85 | cje:Cj1400c | -
rxn25746_c: Trans Oct-2-Enoyl-[Acp] Reductase | NAD + Octanoyl-ACP <=> NADH + H+ + (2E)-Octenoyl-[acp] | cytosol | 1.3.1.9, 2.3.1.86 | cje:Cj1400c | -
rxn31322_c: Fatty-Acid Synthase | D-3-Hydroxyhexanoyl-[acp] <=> (2E)-Hexenoyl-[acp] + H2O | cytosol | 2.3.1.85, 2.3.1.86, 4.2.1.58 | cjej:N564_00258 | -
rxn34717_c: Enoyl-[Acyl-Carrier-Protein] Reductase (Nadph) (N-C6:0) | NADPH + H+ + (2E)-Hexenoyl-[acp] <=> NADP + Hexanoyl-ACP | cytosol | 1.3.1.10, 1.3.1.39, 2.3.1.85 | cje:Cj1400c | -
rxn25745_c: Trans Hex-2-Enoyl-[Acp]-Reductase | NAD + Hexanoyl-ACP <=> NADH + H+ + (2E)-Hexenoyl-[acp] | cytosol | 1.3.1.9, 2.3.1.86 | cje:Cj1400c | -
rxn31324_c: Fatty-Acid Synthase | (R)-3-Hydroxydecanoyl-[acyl-carrier protein] <=> (2E)-Decenoyl-[acp] + H2O + H+ | cytosol | 2.3.1.85, 2.3.1.86, 4.2.1.58 | cjej:N564_00258 | -
rxn31272_c: 2enoyl-acp reductase (c10:0) | NAD + Decanoyl-ACP <=> NADH + 2 H+ + (2E)-Decenoyl-[acp] | cytosol | 1.3.1.9, 2.3.1.86 | cje:Cj1400c | -
rxn34709_c: Enoyl-[Acyl-Carrier-Protein] Reductase (Nadph) (N-C10:0) | NADPH + 2 H+ + (2E)-Decenoyl-[acp] <=> NADP + Decanoyl-ACP | cytosol | 1.3.1.10, 2.3.1.85 | cje:Cj1400c | -
rxn31321_c: Crotonoyl-[Acyl-Carrier-Protein] Hydratase | (R)-3-Hydroxybutanoyl-[acyl-carrier protein] <=> But-2-enoyl-[acyl-carrier protein] + H2O | cytosol | 4.2.1.58 | cjej:N564_00258 | -
rxn31253_c: 2enoyl-acp reductase (c4:0) | NAD + Butyryl-ACP <=> NADH + 2 H+ + But-2-enoyl-[acyl-carrier protein] | cytosol | 1.3.1.9, 2.3.1.86 | cje:Cj1400c | -
rxn34716_c: Enoyl-[Acyl-Carrier-Protein] Reductase (Nadph) (N-C4:0) | NADPH + 2 H+ + But-2-enoyl-[acyl-carrier protein] <=> NADP + Butyryl-ACP | cytosol | 1.3.1.10 | cje:Cj1400c | -
rxn31325_c: Fatty-Acid Synthase | D-3-Hydroxydodecanoyl-[acp] <=> (2E)-Dodecenoyl-[acp] + H2O | cytosol | 2.3.1.85, 2.3.1.86, 4.2.1.58 | cjej:N564_00258 | -
rxn25749_c: Trans Dodec-2-Enoyl-[Acp] Reductase | NAD + Dodecanoyl-ACP <=> NADH + 2 H+ + (2E)-Dodecenoyl-[acp] | cytosol | 1.3.1.9, 2.3.1.86 | cje:Cj1400c | -
rxn34710_c: Enoyl-[Acyl-Carrier-Protein] Reductase (Nadph) (N-C12:0) | NADPH + 2 H+ + (2E)-Dodecenoyl-[acp] <=> NADP + Dodecanoyl-ACP | cytosol | 1.3.1.10, 1.3.1.39, 2.3.1.85 | cje:Cj1400c | -
rxn31326_c: Fatty-Acid Synthase | HMA <=> (2E)-Tetradecenoyl-[acp] + H2O | cytosol | 2.3.1.85, 2.3.1.86, 4.2.1.59 | cjej:N564_00258 | -
rxn31275_c: C-acyltransferase(decarboxylating, oxoacyl- and enoyl-reducing) | NAD + Myristoyl-ACP <=> NADH + 2 H+ + (2E)-Tetradecenoyl-[acp] | cytosol | 1.3.1.9, 2.3.1.86 | cje:Cj1400c | -
rxn30116_c: C-acyltransferase(decarboxylating, oxoacyl- and enoyl-reducing and | NADP + Myristoyl-ACP <=> NADPH + 2 H+ + (2E)-Tetradecenoyl-[acp] | cytosol | 1.3.1.10, 2.3.1.85 | cje:Cj1400c | -
rxn31327_c: Fatty-Acid Synthase | R-3-hydroxypalmitoyl-acyl-carrierprotein- + 2 H+ <=> (2E)-Hexadecenoyl-[acp] + H2O | cytosol | 2.3.1.85, 2.3.1.86, 4.2.1.61 | cjej:N564_00258 | -
rxn31887_c: Hexadecanoyl-[Acyl-Carrier Protein:Malonyl-Coa | NADPH + H+ + (2E)-Hexadecenoyl-[acp] <=> NADP + hexadecanoyl-acp | cytosol | 1.3.1.10, 2.3.1.85 | cje:Cj1400c | -
rxn31277_c: 2enoyl-acp reductase (c16:0) | NAD + hexadecanoyl-acp <=> NADH + H+ + (2E)-Hexadecenoyl-[acp] | cytosol | 1.3.1.9, 2.3.1.86 | cje:Cj1400c | -
rxn05458_c: [Acyl-Carrier-Protein] Acetyltransferase | CoA + H+ + hexadecanoyl-acp => Palmitoyl-CoA + ACP | cytosol | - | - | -

Genes: cje:Cj1291c, cje:Cj1290c, cji:CJSA_0118, cje:Cj0443, cjej:N564_00258, pmx:PERMA_1399, cje:Cj0435, cje:Cj0116, cje:Cj0442, cje:Cj1400c